One subsystem of Generated from BioCyc Pathway/Genome Database (bernardnguyen/RetSynth), a genome-scale metabolic model of an organism or community that the file does not name: 12 reactions and 2 genes.

reaction | equation | compartment | EC | gene rule | PMID
RXN-18149 | cyclobis-(1->6)-alpha-nigerosyl + H2O → alpha-isomaltosyl-(1->3)-isomaltose | CCO-CYTOSOL | - | G-44762 | -
RXN-18151-CPD-19462/WATER//CPD-1243.26. | alpha-isomaltosyl-(1->3)-isomaltose + H2O → 2 beta-isomaltose | CCO-CYTOSOL | - | G-44762 | -
RXN-18147-CPD-1243/WATER//GLC/ALPHA-GLUCOSE.34. | beta-isomaltose + H2O → beta-D-glucopyranose + alpha-D-glucopyranose | CCO-CYTOSOL | - | G-44761 | -
RXN-18147-CPD-1243/WATER//GLC/GLC.24. | beta-isomaltose + H2O → beta-D-glucopyranose + beta-D-glucopyranose | CCO-CYTOSOL | - | G-44761 | -
RXN-18147-CPD-1243/WATER//GLC/Glucopyranose.34. | beta-isomaltose + H2O → beta-D-glucopyranose + D-glucopyranose | CCO-CYTOSOL | - | G-44761 | -
RXN-18151-CPD-19462/WATER//CPD-16575.27. | alpha-isomaltosyl-(1->3)-isomaltose + H2O → 2 alpha-isomaltose | CCO-CYTOSOL | - | G-44762 | -
RXN-18147-CPD-16575/WATER//GLC/ALPHA-GLUCOSE.35. | alpha-isomaltose + H2O → beta-D-glucopyranose + alpha-D-glucopyranose | CCO-CYTOSOL | - | G-44761 | -
RXN-18147-CPD-16575/WATER//GLC/GLC.25. | alpha-isomaltose + H2O → beta-D-glucopyranose + beta-D-glucopyranose | CCO-CYTOSOL | - | G-44761 | -
RXN-18147-CPD-16575/WATER//GLC/Glucopyranose.35. | alpha-isomaltose + H2O → beta-D-glucopyranose + D-glucopyranose | CCO-CYTOSOL | - | G-44761 | -
RXN-18151 | alpha-isomaltosyl-(1->3)-isomaltose + H2O → 2 isomaltose | CCO-CYTOSOL | - | G-44762 | -
RXN-18147-Isomaltose/WATER//GLC/ALPHA-GLUCOSE.36. | isomaltose + H2O → beta-D-glucopyranose + alpha-D-glucopyranose | CCO-CYTOSOL | - | G-44761 | -
RXN-18147 | isomaltose + H2O → beta-D-glucopyranose + D-glucopyranose | CCO-CYTOSOL | - | G-44761 | -

Subsystem: cyclobis-(1->6)-alpha-nigerosyl degradation